One subsystem of 1496.5985.PATRIC.KEGGprot.bhi (csbl/cdifficile_diet_interactions), a genome-scale metabolic model of an organism or community that the file does not name: 7 reactions and 13 genes.
The model file names no subsystems; reactions are grouped by the subsystem or pathway that their identifiers have in BiGG, VMH, KEGG or MetaCyc, so a group may be only a fragment of its pathway.
Identifiers like sals:SLNWT_5536 are KEGG genes, often of other species, which seem to stand in for this genome's matching genes.

- Triglyceride + CoA <=> Acyl-CoA + 1,2-Diacyl-sn-glycerol in the cytosol. Acyl-Coa:1,2-Diacyl-Sn-Glycerol O-Acyltransferase (EC 2.3.1.20), encoded by sals:SLNWT_5536.
- 1,2-Diacyl-sn-glycerol + UDP-glucose <=> Glcbeta1->3acyl2Gro + UDP in the cytosol. UDPglucose:1,2-diacylglycerol 3-D-glucosyltransferase (EC 2.4.1.157, 2.4.1.336), encoded by tur:AT726_09390 or tnr:Thena_0183 or cdf:CD630_00190 or mpz:Marpi_0366 or cdf:CD630_13440.
- UDP-glucose + Glcbeta1->3acyl2Gro <=> Diglucosyl-diacylglycerol + UDP in the cytosol. Diglucosyl diacylglycerol synthase (EC 2.4.1.-, 2.4.1.315), encoded by tur:AT726_09390 or cdf:CD630_00190 or cdf:CD630_13440.
- ATP + 1,2-Diacyl-sn-glycerol <=> 1,2-diacyl-sn-glycerol 3-phosphate + ADP + H+ in the cytosol. ATP:1,2-diacylglycerol 3-phosphotransferase (EC 2.7.1.107), encoded by cdf:CD630_24390 or apr:Apre_0330 or pdc:CDIF630_02283.
- D-Glyceraldehyde + H2O + NAD => NADH + 2 H+ + Glycerate in the cytosol. D-Glyceraldehyde:Nad+ Oxidoreductase (EC 1.2.1.3), encoded by cdf:CD630_22060.
- Glyceride + H2O <=> Carboxylic acid + H+ + Glycerol in the cytosol. Monoacylglycerol Acylhydrolase (EC 3.1.1.23, 3.1.1.79), encoded by pob:LPB03_09055.
- ATP + Glycerol <=> ADP + H+ + Glycerol-3-phosphate in the cytosol. ATP:glycerol 3-phosphotransferase (EC 2.7.1.30), encoded by cdc:CD196_1250 or cdf:CD630_07410.

Subsystem: Glycerolipid metabolism